One subsystem of miBC2022_Adlercreutzia_agrestimuris_DSM109821-draft (thh32/MiMiC2), a genome-scale metabolic model of an organism or community that the file does not name: 3 reactions and 3 genes.

1. L-Tryptophan:2-oxoglutarate aminotransferase, EC 2.6.1.1, 2.6.1.57, 2.6.1.27
   2-Oxoglutarate + L-Tryptophan ⇌ L-Glutamate + Indolepyruvate  (cytosol)
   Genes: NODE_1_length_816679_cov_539.332728_268530_267397 or NODE_4_length_266613_cov_517.360375_189009_187780

2. L-Phenylalanine:2-oxoglutarate aminotransferase, EC 2.6.1.1, 2.6.1.57, 2.6.1.27
   2-Oxoglutarate + L-Phenylalanine ⇌ L-Glutamate + Phenylpyruvate  (cytosol)
   Genes: NODE_1_length_816679_cov_539.332728_268530_267397 or NODE_2_length_567955_cov_523.335866_413562_414596 or NODE_4_length_266613_cov_517.360375_189009_187780

3. 5-Hydroxy-L-tryptophan:2-oxoglutarate aminotransferase, EC 2.6.1.1, 2.6.1.57, 2.6.1.27
   2-Oxoglutarate + 5-Hydroxy-L-tryptophan ⇌ L-Glutamate + 5-Hydroxyindolepyruvate  (cytosol)
   Genes: NODE_1_length_816679_cov_539.332728_268530_267397 or NODE_4_length_266613_cov_517.360375_189009_187780

Subsystem: L-phenylalanine degradation III